One subsystem of AGORA2 Bifidobacterium longum subsp longum 35B, a genome-scale metabolic model of Bifidobacterium longum subsp longum 35B, version 2.01: 182 reactions and 110 genes.

- ATP + H2O -> ADP + H+ + phosphate in the cytosol. Demand for ATP, Cytosolic, no gene assigned. MetaNetX MNXR892.
- -> DNA replication in the cytosol. DNA replication, encoded by HMPREF1314_RS05600 and unknown gene and HMPREF1314_RS04025 and unknown gene and (HMPREF1314_RS01025 or WP_007057746.1) and unknown gene and HMPREF1314_RS01015 and HMPREF1314_RS05010 and unknown genes and HMPREF1314_RS08590 and HMPREF1314_RS04040 and (HMPREF1314_RS04020 or WP_007051767.1) and HMPREF1314_RS04325 and (HMPREF1314_RS06860 or HMPREF1314_RS03390 or WP_007057715.1 or HMPREF1314_RS01155 or WP_007053525.1 or WP_007057014.1) and HMPREF1314_RS05005 and (HMPREF1314_RS02535 or HMPREF1314_RS02490) and (HMPREF1314_RS04045 or WP_007051761.1) and HMPREF1314_RS02375 and (HMPREF1314_RS02730 or WP_007058423.1) and HMPREF1314_RS02090 and unknown gene.
- -> Protein biosynthesis in the cytosol. Protein biosynthesis, encoded by HMPREF1314_RS04585 and HMPREF1314_RS04535 and HMPREF1314_RS02920 and HMPREF1314_RS04610 and unknown gene and HMPREF1314_RS04865 and HMPREF1314_RS09080 and HMPREF1314_RS04830 and HMPREF1314_RS00960 and HMPREF1314_RS10035 and HMPREF1314_RS00385 and HMPREF1314_RS04860 and HMPREF1314_RS06000 and HMPREF1314_RS10030 and (HMPREF1314_RS05610 or WP_007053160.1) and HMPREF1314_RS04840 and HMPREF1314_RS04750 and HMPREF1314_RS04795 and HMPREF1314_RS04815 and HMPREF1314_RS01520 and HMPREF1314_RS00445 and HMPREF1314_RS03610 and unknown gene and HMPREF1314_RS01160 and HMPREF1314_RS09895 and HMPREF1314_RS09890 and HMPREF1314_RS01150 and HMPREF1314_RS01215 and HMPREF1314_RS07795 and HMPREF1314_RS04790 and HMPREF1314_RS08095 and HMPREF1314_RS04680 and HMPREF1314_RS04835 and HMPREF1314_RS01225 and HMPREF1314_RS04825 and HMPREF1314_RS05660 and HMPREF1314_RS09885 and HMPREF1314_RS04605 and HMPREF1314_RS04850 and HMPREF1314_RS06040 and HMPREF1314_RS04345 and HMPREF1314_RS04810 and HMPREF1314_RS04845 and HMPREF1314_RS00255 and unknown gene and HMPREF1314_RS03280 and HMPREF1314_RS07950 and HMPREF1314_RS04785 and HMPREF1314_RS04855 and HMPREF1314_RS04780 and HMPREF1314_RS02110 and HMPREF1314_RS01265 and HMPREF1314_RS08995 and HMPREF1314_RS04745 and HMPREF1314_RS01165 and HMPREF1314_RS01220 and unknown genes and HMPREF1314_RS00425 and HMPREF1314_RS09370 and HMPREF1314_RS04015 and HMPREF1314_RS04875 and HMPREF1314_RS09905 and HMPREF1314_RS04820 and (WP_007057755.1 or HMPREF1314_RS00905) and unknown gene and HMPREF1314_RS04805 and HMPREF1314_RS07800 and HMPREF1314_RS04870 and HMPREF1314_RS07955 and HMPREF1314_RS05995 and HMPREF1314_RS04800 and HMPREF1314_RS04985 and HMPREF1314_RS04775 and HMPREF1314_RS04370 and HMPREF1314_RS04980 and HMPREF1314_RS08460.
- -> RNA transcription in the cytosol. RNA transcription, encoded by unknown gene and (HMPREF1314_RS00390 or WP_032736612.1) and HMPREF1314_RS09290 and HMPREF1314_RS01535 and unknown genes and HMPREF1314_RS00830 and HMPREF1314_RS01990 and unknown gene and (WP_007051769.1 or HMPREF1314_RS04010) and HMPREF1314_RS09940 and HMPREF1314_RS0110905 and HMPREF1314_RS09900.
Boundary reactions, cytosol, leaves the system: 4-Hydroxy-benzyl alcohol; 5-deoxyribose; 5-Methylthio-D-ribose; glycolaldehyde; Sodium; Menaquinol 7; Menaquinol 8; teichuronic acid (GlcA + GalNac, 45 repeating unit).
Boundary reactions, cytosol, both ways: 4,5-dihydroxy-2,3-pentanedione; Produced biomass; Peptidoglycan polymer (n-1 subunits); 5,6-Dimethylbenzimidazole.
Boundary reactions, extracellular space, both ways: (S)-propane-1,2-diol; 4-Aminobutanoate; 4-Aminobenzoate; 4-Amino-5-hydroxymethyl-2-methylpyrimidine; 5-Fluorouracil; 5-Methyltetrahydrofolate; 7-Aminoclonazepam; chenodeoxycholate; lithocholate; taurolithocholate; glycolithocholate; Glycodeoxycholic Acid; Valeric Acid; Acetate; Acetaldehyde; N-acetyl-D-glucosamine; Adenine; Adenosylcobalamin; L-alanine; L-alanyl-L-aspartate; L-alanyl-L-glutamine; L-alanyl-L-glutamate; L-alanylglycine; L-alanyl-L-histidine; L-alanyl-L-leucine; L-alanyl-L-threonine; Allantoin; 7-Amino Nitrozepam; L-arabinose; Larch arabinogalactan; Arabinotriose; Arbutin; L-aspartate; Biotin; n-butylamine; benzoate; Benzamide; calcium(2+); Cob(I)alamin; Cadmium; L-cysteinylglycine; Chloramphenicol; Cholate; Chloride; Carbon dioxide; Co2+; cytosine; Cu2+; L-cysteine; Clonazepam; deoxycholic acid; Dextrin; glycochenodeoxycholate; 1,4-Dihydroxy-2-naphthoate; Dimethylamine; 2-deoxy-D-ribose; Ethanol; 5-Fluorocytosine; Fe3+; Folate; Formate; D-Fructose; Fumarate; D-Galactose; D-Galactosamine; galactitol; D-Glucosamine; glycocholate; D-glucose; D-glucuronate; L-glutamate; Glycine; Glycyl-L-asparagine; Glycyl-L-aspartate; Glycerol; Gly-Cys; Glycyl-L-glutamine; Glycyl-L-glutamate; Glycylleucine; Glycyl-L-methionine; Glycylphenylalanine; Glycylproline; Glycyl-L-tyrosine; Guanine; proton; Water; Hg2+; L-histidine; Hypoxanthine; L-isoleucine; Isomaltose, Brachiose; potassium; Kestose (2 fru, 1 glc inulin-type fructo-oligosaccharide); Kestopentaose (4 fru, 1 glc inulin-type fructo-oligosaccharide); Kestotetraose (3 fru, 1 glc inulin-type fructo-oligosaccharide); L-lactate; Lactulose; Lactose; L-leucine; L-lysine; Maltose; Maltohexaose; maltotriose; D-Mannose; mannotriose (beta-1,4); Melibiose; D-Methionine; L-methionine; L-methionyl-L-alanine; L-methionine-R-sulfoxide; L-Methionine Sulfoxide; magnesium; Mn2+; D-Mannitol; Menaquinone 7; Menaquinone 8; Sodium; Nicotinate; Nitrosochloramphenicol; Ammonium; Nitrate; L-Norvaline; Nitrazepam, Benzalin, Neozepam; O2; Orotate; Lead; 2-phenylethanamine; L-phenylalanine; Protoheme; hydrogenphosphate; (R)-Pantothenate; Diphosphate; L-proline; Pyridoxamine; Pyridoxal; Pyridoxine; Raffinose; D-ribose; Riboflavin; L-Rhamnose; Salicin; D-glucitol; L-serine; sulfate; Spermidine; Stachyose; Succinate; Sucrose; Taurine; taurocholate.
Boundary reactions, extracellular space, both ways: taurochenodeoxycholate; Taurodeoxycholic acid; 5,6,7,8-Tetrahydrofolate; Thiamin; L-threonine; Trehalose; L-tryptophan; D-Turanose; L-tyrosine; uracil; Urea; L-valine; Xanthine; aldehydo-D-xylose; Xylooligosaccharide, xylotetraose; Zinc.

Subsystem: Exchange/demand reaction